Aromatic Compounds Degradation, B Ketoadipate pathway in an organism or community that the file does not name
Subsystem of ST32124_grampos_2022gapclosed (jeremymchacon/comets_protocols), a genome-scale metabolic model of an organism or community that the file does not name. It holds 7 reactions and 9 genes.
The model file names no subsystems; reactions are grouped by the subsystem or pathway that their identifiers have in BiGG, VMH, KEGG or MetaCyc, so a group may be only a fragment of its pathway.

1. 4 hydroxybenzoate NADPHoxygen oxidoreductase  3 hydroxylating, EC 1.14.13.33
   4-Hydroxybenzoate + H+ + Nicotinamide adenine dinucleotide phosphate - reduced + O2 => H2O + Nicotinamide adenine dinucleotide phosphate + 3,4-Dihydroxybenzoate  (cytosol)
   Genes: ST2760739710

2. Protocatechuate 3 4 dioxygenase, EC 1.13.11.3
   O2 + 3,4-Dihydroxybenzoate => 2 H+ + Cis,cis-Butadiene-1,2,4-tricarboxylate  (cytosol)
   Genes: G_ST2760736023 and ST2760736024

3. MUCCY kt, EC 5.5.1.2
   H+ + Cis,cis-Butadiene-1,2,4-tricarboxylate => 4-Carboxymuconolactone  (cytosol)
   Genes: ST2760736025

4. 4CMLCL kt, EC 4.1.1.44
   H+ + 4-Carboxymuconolactone => CO2 + 5-Oxo-4,5-dihydrofuran-2-acetate  (cytosol)
   Genes: ST2760736351

5. 3-oxoadipate enol-lactone hydrolase, EC 3.1.1.24
   H2O + 5-Oxo-4,5-dihydrofuran-2-acetate => H+ + 3-Oxoadipate  (cytosol)
   Genes: G_ST2760736026 or ST2760736351

6. 3-oxoadipate CoA-transferase, EC 2.8.3.6
   Succinyl-CoA + 3-Oxoadipate => 3-Oxoadipyl-CoA + Succinate  (cytosol)
   Genes: ST2760740944

7. Vanillateoxygen oxidoreductase  demethylating, EC 1.14.13.82
   H+ + Nicotinamide adenine dinucleotide - reduced + O2 + Vanillate => Formaldehyde + H2O + Nicotinamide adenine dinucleotide + 3,4-Dihydroxybenzoate  (cytosol)
   Genes: G_ST2760740718 and ST2760741932